adenosine deoxyribonucleotides de novo biosynthesis II in an organism or community that the file does not name
Subsystem of GCA_010120595.1 (dienerlab/2026_strain_course), a genome-scale metabolic model of an organism or community that the file does not name. It holds 21 reactions and 4 genes.

1. ATP:2'-deoxy-5-hydroxymethylcytidine-5'-diphosphate phosphotransferase, EC 2.7.4.6
   ATP + 2'-Deoxy-5-hydroxymethylcytidine-5'-diphosphate ⇌ ADP + 2'-Deoxy-5-hydroxymethylcytidine-5'-triphosphate  (cytosol)
   Genes: CP038020_1_1501

2. ATP:UDP phosphotransferase, EC 2.7.4.6
   ATP + UDP ⇌ ADP + UTP  (cytosol)
   Genes: CP038020_1_1501

3. Anaerobic Uridine desoxribonucleotide-triphosphate reductase, EC 1.1.98.6
   H+ + UTP + Formate → H2O + CO2 + dUTP  (cytosol)
   Genes: CP038020_1_347

4. ATP:dUDP phosphotransferase, EC 2.7.4.6
   ATP + dUDP ⇌ ADP + dUTP  (cytosol)
   Genes: CP038020_1_1501

5. ATP:GDP phosphotransferase, EC 2.7.4.6
   ATP + GDP ⇌ ADP + GTP  (cytosol)
   Genes: CP038020_1_1501

6. ATP:nucleoside-diphosphate phosphotransferase, EC 2.7.4.6
   ATP + NDP ⇌ ADP + NTP  (cytosol)
   Genes: CP038020_1_1501

7. ATP:CDP phosphotransferase, EC 2.7.4.6
   ATP + CDP ⇌ ADP + CTP  (cytosol)
   Genes: CP038020_1_1501

8. Anaerobic Cytosine desoxribonucleotide-triphosphate reductase, EC 1.1.98.6
   H+ + Formate + CTP → H2O + CO2 + dCTP  (cytosol)
   Genes: CP038020_1_347

9. ATP:dCDP phosphotransferase, EC 2.7.4.6
   ATP + dCDP ⇌ ADP + dCTP  (cytosol)
   Genes: CP038020_1_1501

10. ATP:IDP phosphotransferase, EC 2.7.4.6
   ATP + IDP ⇌ ADP + ITP  (cytosol)
   Genes: CP038020_1_1501

11. ATP:dTDP phosphotransferase, EC 2.7.4.6
   ATP + dTDP ⇌ ADP + TTP  (cytosol)
   Genes: CP038020_1_1501

12. ATP:dIDP phosphotransferase, EC 2.7.4.6
   ATP + dIDP ⇌ ADP + dITP  (cytosol)
   Genes: CP038020_1_1501

13. Anaerobic Adenosine desoxribonucleotide-triphosphate reductase, EC 1.1.98.6
   H+ + ATP + Formate → H2O + CO2 + dATP  (cytosol)
   Genes: CP038020_1_347

14. ATP:dADP phosphotransferase, EC 2.7.4.6
   ATP + dADP ⇌ ADP + dATP  (cytosol)
   Genes: CP038020_1_1501

15. Anaerobic Guanine desoxribonucleotide-triphosphate reductase, EC 1.1.98.6
   H+ + Formate + GTP → H2O + CO2 + dGTP  (cytosol)
   Genes: CP038020_1_347

16. ATP:dGDP phosphotransferase, EC 2.7.4.6
   ATP + dGDP ⇌ ADP + dGTP  (cytosol)
   Genes: CP038020_1_1501

17. 2'-Deoxyadenosine 5'-diphosphate:oxidized-thioredoxin 2'-oxidoreductase, EC 1.17.4.1
   ADP + trdrd → H2O + dADP + trdox  (cytosol)
   Genes: CP038020_1_1814 and CP038020_1_1815

18. 2'-Deoxyribonucleoside diphosphate:oxidized-thioredoxin 2'-oxidoreductase, EC 1.17.4.1
   H2O + trdox + 2'-Deoxyribonucleoside diphosphate ⇌ trdrd + Ribonucleoside diphosphate  (cytosol)
   Genes: CP038020_1_1814 and CP038020_1_1815

19. 2'-Deoxyguanosine 5'-diphosphate:oxidized-thioredoxin 2'-oxidoreductase, EC 1.17.4.1
   GDP + trdrd → H2O + dGDP + trdox  (cytosol)
   Genes: CP038020_1_1814 and CP038020_1_1815

20. 2'-Deoxyuridine 5'-diphosphate:oxidized-thioredoxin 2'-oxidoreductase, EC 1.17.4.1
   UDP + trdrd → H2O + dUDP + trdox  (cytosol)
   Genes: CP038020_1_1814 and CP038020_1_1815

21. 2'-Deoxycytidine diphosphate:oxidized-thioredoxin 2'-oxidoreductase, EC 1.17.4.1
   CDP + trdrd → H2O + dCDP + trdox  (cytosol)
   Genes: CP038020_1_1814 and CP038020_1_1815

Genes: CP038020_1_1501, CP038020_1_1814, CP038020_1_1815, CP038020_1_347